iGD1575_refined_model (diCenzo-GC/Tn-Core): Pantothenate and CoA biosynthesis
Organism: an organism or community that the file does not name
11 reactions and 8 genes.
The model file names no subsystems; reactions are grouped by the subsystem or pathway that their identifiers have in BiGG, VMH, KEGG or MetaCyc, so a group may be only a fragment of its pathway.

- ATP + PAN ⇌ ADP + 4-phosphopantothenate in the cytosol. ATP:pantothenate 4'-phosphotransferase (EC 2.7.1.33), encoded by smc02567. PROTEIN_ASSOCIATION:coaA;KEGG_RID:R03018;PROTEIN_CLASS:2.7.1.33
- L-Cysteine + CTP + 4-phosphopantothenate → PPi + CMP + (R)-4'-Phosphopantothenoyl-L-cysteine in the cytosol. phosphopantothenate-cysteine ligase (EC 6.3.2.5), encoded by smc01161. PROTEIN_ASSOCIATION:dfp;KEGG_RID:R04231;PROTEIN_CLASS:6.3.2.5
- H+ + (R)-4'-Phosphopantothenoyl-L-cysteine → CO2 + Phosphopantetheine in the cytosol. N-[(R)-4'-Phosphopantothenoyl]-L-cysteine carboxy-lyase (EC 4.1.1.36), encoded by smc01161 and smc01161. PROTEIN_ASSOCIATION:(dfp and dfp);KEGG_RID:R03269;PROTEIN_CLASS:4.1.1.36
- ATP + Phosphopantetheine ⇌ PPi + Dephospho-CoA in the cytosol. ATP:pantetheine-4'-phosphate adenylyltransferase (EC 2.7.7.3), encoded by smc01209. PROTEIN_ASSOCIATION:coaD;KEGG_RID:R03035;PROTEIN_CLASS:2.7.7.3
- ATP + Dephospho-CoA → ADP + CoA in the cytosol. ATP:dephospho-CoA 3'-phosphotransferase (EC 2.7.1.24), encoded by smc02790. PROTEIN_ASSOCIATION:coaE;KEGG_RID:R00130;PROTEIN_CLASS:2.7.1.24
- ATP + L-Cysteine + 4-phosphopantothenate → PPi + (R)-4'-Phosphopantothenoyl-L-cysteine + AMP in the cytosol. 4 Phosphopantothenate L cysteine ligase (EC 6.3.2.5, 6.3.2.51), encoded by smc01161. PROTEIN_ASSOCIATION:dfp;KEGG_RID:R04230;PROTEIN_CLASS:6.3.2.5
- CoA + apo-ACP ⇌ ACP + Adenosine 3-5-bisphosphate in the cytosol. CoA:apo-[acyl-carrier-protein] pantetheinephosphotransferase (EC 2.7.8.-, 2.7.8.7), encoded by smc02654. PROTEIN_ASSOCIATION:acpS;KEGG_RID:R01625;PROTEIN_CLASS:2.7.8.7
- H+ + NADPH + ALCTT ⇌ NADP + 2,3-Dihydroxy-isovalerate in the cytosol. 2,3-Dihydroxy-3-methylbutanoate:NADP+ oxidoreductase (isomerizing) (EC 1.1.1.86), encoded by smc04346. PROTEIN_ASSOCIATION:ilvC;KEGG_RID:R03051;PROTEIN_CLASS:1.1.1.86
- 2,3-Dihydroxy-isovalerate → H2O + 3-Methyl-2-oxobutanoate in the cytosol. 2,3-Dihydroxy-3-methylbutanoate hydro-lyase (EC 4.2.1.9), encoded by smc04045. PROTEIN_ASSOCIATION:(ilvD3 or ilvD2);KEGG_RID:R01209;PROTEIN_CLASS:4.2.1.9
- H2O + 3-Methyl-2-oxobutanoate + 5-10-Methylenetetrahydrofolate ⇌ Tetrahydrofolate + 2-Dehydropantoate in the cytosol. 5,10-Methylenetetrahydrofolate:3-methyl-2-oxobutanoate (EC 2.1.2.11), encoded by smc01881. PROTEIN_ASSOCIATION:(panB or smb20821);KEGG_RID:R01226;PROTEIN_CLASS:2.1.2.11
- NADP + Pantoate ⇌ H+ + NADPH + 2-Dehydropantoate in the cytosol. Pantoate NADP 2 oxidoreductase (EC 1.1.1.169), encoded by smc04346. PROTEIN_ASSOCIATION:ilvC;KEGG_RID:R02472;PROTEIN_CLASS:1.1.1.169

Genes: smc02790, smc01161, smc04045, smc02567, smc02654, smc04346, smc01881, smc01209